# Biosynthesis of secondary metabolites - Mycobacterium seoulense (part 3 of 3)
KEGG pathway mseo01110
Organism: Mycobacterium seoulense (Prokaryotes > Bacteria > Actinomycetota > Mycobacterium)
Derived from the reference map by orthology, which does not show that the pathway is active here.

Further reactions
sn-Glycerol 3-phosphate <=> 1-Acyl-sn-glycerol 3-phosphate. sn-Glycerol 3-phosphate + Acyl-CoA <=> 1-Acyl-sn-glycerol 3-phosphate + CoA (R00851, EC 2.3.1.15). Catalysed by glycerol-3-phosphate O-acyltransferase: plsB1 (MSEO_10330), plsB (MSEO_22930).
D-Ribulose 5-phosphate <=> D-Xylulose 5-phosphate (R01529, EC 5.1.3.1). Catalysed by ribulose-phosphate 3-epimerase: rpe (MSEO_08620).
2-Polyprenyl-6-methoxy-1,4-benzoquinone <=> 2-Polyprenyl-3-methyl-6-methoxy-1,4-benzoquinone. 2-Polyprenyl-6-methoxy-1,4-benzoquinone + S-Adenosyl-L-methionine <=> 2-Polyprenyl-3-methyl-6-methoxy-1,4-benzoquinone + S-Adenosyl-L-homocysteine (R08774). Catalysed by demethylmenaquinone methyltransferase / 2-methoxy-6-polyprenyl-1,4-benzoquinol methylase: menG.
D-Fructose 6-phosphate <=> D-Fructose 1,6-bisphosphate. ATP + D-Fructose 6-phosphate <=> ADP + D-Fructose 1,6-bisphosphate (R00756, EC 2.7.1.11). Catalysed by 6-phosphofructokinase 2: pfkB (MSEO_01050); ATP-dependent phosphofructokinase / diphosphate-dependent phosphofructokinase: pfkA (MSEO_03790).
D-Fructose 1,6-bisphosphate <=> Glycerone phosphate + D-Glyceraldehyde 3-phosphate (R01068, EC 4.1.2.13). Catalysed by fructose-bisphosphate aldolase, class I: MSEO_40510; fructose-bisphosphate aldolase, class II: fba (MSEO_45010).
D-Glyceraldehyde 3-phosphate <=> Glycerone phosphate (R01015, EC 5.3.1.1). Catalysed by triosephosphate isomerase (TIM): tpiA (MSEO_08920).
D-Glyceraldehyde 3-phosphate <=> 3-Phospho-D-glyceroyl phosphate. D-Glyceraldehyde 3-phosphate + Orthophosphate + NAD+ <=> 3-Phospho-D-glyceroyl phosphate + NADH + H+ (R01061, EC 1.2.1.12). Catalysed by glyceraldehyde 3-phosphate dehydrogenase (phosphorylating): gap (MSEO_08900).
D-Glyceraldehyde 3-phosphate + D-Fructose 6-phosphate <=> D-Erythrose 4-phosphate + D-Xylulose 5-phosphate. D-Fructose 6-phosphate + D-Glyceraldehyde 3-phosphate <=> D-Erythrose 4-phosphate + D-Xylulose 5-phosphate (R01067, EC 2.2.1.1). Catalysed by transketolase: tkt (MSEO_09010).
D-Glyceraldehyde 3-phosphate + Sedoheptulose 7-phosphate <=> D-Xylulose 5-phosphate + D-Ribose 5-phosphate. Sedoheptulose 7-phosphate + D-Glyceraldehyde 3-phosphate <=> D-Ribose 5-phosphate + D-Xylulose 5-phosphate (R01641, EC 2.2.1.1). Catalysed by transketolase: tkt.
D-Ribose 5-phosphate <=> 5-Phospho-alpha-D-ribose 1-diphosphate. ATP + D-Ribose 5-phosphate <=> AMP + 5-Phospho-alpha-D-ribose 1-diphosphate (R01049, EC 2.7.6.1). Catalysed by ribose-phosphate pyrophosphokinase: prs (MSEO_27850).
D-Ribose 5-phosphate <=> D-Ribulose 5-phosphate (R01056, EC 5.3.1.6). Catalysed by ribose 5-phosphate isomerase B: rpiB (MSEO_22770).
D-Glyceraldehyde 3-phosphate + Sedoheptulose 7-phosphate <=> D-Erythrose 4-phosphate + D-Fructose 6-phosphate. Sedoheptulose 7-phosphate + D-Glyceraldehyde 3-phosphate <=> D-Erythrose 4-phosphate + D-Fructose 6-phosphate (R08575, EC 2.2.1.2). Catalysed by transaldolase: tal (MSEO_09000).
D-Fructose 6-phosphate <=> D-Fructose 1,6-bisphosphate. D-Fructose 1,6-bisphosphate + H2O <=> D-Fructose 6-phosphate + Orthophosphate (R00762, EC 3.1.3.11). Catalysed by fructose-1,6-bisphosphatase II: glpX (MSEO_27050).
D-Fructose 6-phosphate <=> D-Fructose 1,6-bisphosphate. Diphosphate + D-Fructose 6-phosphate <=> Orthophosphate + D-Fructose 1,6-bisphosphate (R00764, EC 2.7.1.90). Catalysed by ATP-dependent phosphofructokinase / diphosphate-dependent phosphofructokinase: pfkA.
2-Oxoadipate <=> Glutaryl-CoA. 2-Oxoadipate + CoA + NAD+ <=> Glutaryl-CoA + CO2 + NADH + H+ (R01933, EC 1.2.1.-). Catalysed by dihydrolipoyl dehydrogenase: lpdC.
Glutaryl-CoA <=> Crotonoyl-CoA. Glutaryl-CoA + Electron-transferring flavoprotein <=> Crotonoyl-CoA + Reduced electron-transferring flavoprotein + CO2 (R02488, EC 1.3.8.6). Catalysed by glutaryl-CoA dehydrogenase: fadE7 (MSEO_45150).
Cephalosporin C <=> (7R)-7-(5-Carboxy-5-oxopentanoyl)aminocephalosporinate. Cephalosporin C + H2O + Oxygen <=> (7R)-7-(5-Carboxy-5-oxopentanoyl)aminocephalosporinate + Ammonia + Hydrogen peroxide (R07400, EC 1.4.3.3). Catalysed by D-amino-acid oxidase: aao (MSEO_15090).
Indole <=> L-Tryptophan. L-Serine + Indole <=> L-Tryptophan + H2O (R00674, EC 4.2.1.20). Catalysed by tryptophan synthase alpha chain: trpA; tryptophan synthase beta chain: trpB.
L-Arginine <=> L-Citrulline. L-Arginine + H2O <=> L-Citrulline + Ammonia (R00552, EC 3.5.3.6). Catalysed by arginine deiminase: arcA (MSEO_28320).
Propanoyl-CoA <=> (S)-Methylmalonyl-CoA. ATP + Propanoyl-CoA + HCO3- <=> ADP + Orthophosphate + (S)-Methylmalonyl-CoA (R01859, EC 6.4.1.3). Catalysed by acetyl-CoA/propionyl-CoA/long-chain acyl-CoA carboxylase, biotin carboxylase, biotin carboxyl carrier protein: accA3; acetyl-CoA/propionyl-CoA carboxylase carboxyl transferase subunit: accD6; propionyl-CoA/long-chain acyl-CoA carboxylase carboxyl transferase subunit: accD5 (MSEO_50900); acyl-CoA carboxylase epsilon subunit: MSEO_50890.
Prephenate <=> 3-(4-Hydroxyphenyl)pyruvate. Prephenate + NAD+ <=> 3-(4-Hydroxyphenyl)pyruvate + CO2 + NADH + H+ (R01728, EC 1.3.1.12). Catalysed by prephenate dehydrogenase: tyrA (MSEO_37050).
Isocitrate <=> Oxalosuccinate. Isocitrate + NADP+ <=> Oxalosuccinate + NADPH + H+ (R01899, EC 1.1.1.42). Catalysed by isocitrate dehydrogenase: icd2 (MSEO_50130), icd (MSEO_50140).
Oxalosuccinate <=> 2-Oxoglutarate. Oxalosuccinate <=> 2-Oxoglutarate + CO2 (R00268, EC 1.1.1.42). Catalysed by isocitrate dehydrogenase: icd2, icd.
(S)-Malate <=> Oxaloacetate. (S)-Malate + Quinone <=> Oxaloacetate + Hydroquinone (R00361, EC 1.1.5.4). Catalysed by malate dehydrogenase (quinone): mqo (MSEO_05240).
(S)-Malate <=> Fumarate. (S)-Malate <=> Fumarate + H2O (R01082, EC 4.2.1.2). Catalysed by fumarate hydratase, class II: fumC (MSEO_27060).
D-Glucose 1-phosphate <=> alpha-D-Glucose 6-phosphate (R00959, EC 5.4.2.2). Catalysed by phosphoglucomutase: pgmA (MSEO_02440).
alpha-D-Glucose 6-phosphate <=> beta-D-Glucose 6-phosphate (R02739, EC 5.3.1.9). Catalysed by glucose-6-phosphate isomerase: pgi (MSEO_28910).
beta-D-Glucose 6-phosphate <=> D-Glucono-1,5-lactone 6-phosphate. beta-D-Glucose 6-phosphate + NADP+ <=> D-Glucono-1,5-lactone 6-phosphate + NADPH + H+ (R02736, EC 1.1.1.363, 1.1.1.49). Catalysed by glucose-6-phosphate 1-dehydrogenase: zwf2 (MSEO_08990), zwf (MSEO_16270), zwf1 (MSEO_26820).
D-Glucono-1,5-lactone 6-phosphate <=> 6-Phospho-D-gluconate. D-Glucono-1,5-lactone 6-phosphate + H2O <=> 6-Phospho-D-gluconate (R02035, EC 3.1.1.31). Catalysed by 6-phosphogluconolactonase: pgl (MSEO_08970).
6-Phospho-D-gluconate <=> D-Ribulose 5-phosphate. 6-Phospho-D-gluconate + NADP+ <=> D-Ribulose 5-phosphate + CO2 + NADPH + H+ (R01528, EC 1.1.1.44). Catalysed by 6-phosphogluconate dehydrogenase: gnd (MSEO_14240), gnd2 (MSEO_26810).
6-Phospho-D-gluconate <=> D-Ribulose 5-phosphate. 6-Phospho-D-gluconate + NAD+ <=> D-Ribulose 5-phosphate + CO2 + NADH + H+ (R10221, EC 1.1.1.343). Catalysed by 6-phosphogluconate dehydrogenase: gnd, gnd2.
beta-D-Glucose 6-phosphate <=> D-Glucono-1,5-lactone 6-phosphate. beta-D-Glucose 6-phosphate + NAD+ <=> D-Glucono-1,5-lactone 6-phosphate + NADH + H+ (R10907, EC 1.1.1.363). Catalysed by glucose-6-phosphate 1-dehydrogenase: zwf2, zwf, zwf1.
alpha-D-Glucose 6-phosphate <=> beta-D-Fructose 6-phosphate (R02740, EC 5.3.1.9). Catalysed by glucose-6-phosphate isomerase: pgi.
alpha-D-Glucose 6-phosphate <=> D-Fructose 6-phosphate (R13199, EC 5.3.1.9). Catalysed by glucose-6-phosphate isomerase: pgi.
D-Glucose 1-phosphate <=> D-Glucose 6-phosphate (R08639, EC 5.4.2.2). Catalysed by phosphoglucomutase: pgmA.
D-Glucose 6-phosphate <=> D-Glucose. ATP + D-Glucose <=> ADP + D-Glucose 6-phosphate (R00299, EC 2.7.1.2). Catalysed by glucokinase: MSEO_47960.
D-Glucono-1,5-lactone <=> D-Gluconic acid. D-Glucono-1,5-lactone + H2O <=> D-Gluconic acid (R01519, EC 3.1.1.17). Catalysed by gluconolactonase: MSEO_20020.
D-Gluconic acid <=> 6-Phospho-D-gluconate. ATP + D-Gluconic acid <=> ADP + 6-Phospho-D-gluconate (R01737, EC 2.7.1.12). Catalysed by gluconokinase: aroK_2 (MSEO_17230).
D-Glucose 6-phosphate <=> D-Fructose 6-phosphate (R00771, EC 5.3.1.9). Catalysed by glucose-6-phosphate isomerase: pgi.
D-Glucose 6-phosphate <=> 1D-myo-Inositol 3-phosphate (R07324, EC 5.5.1.4). Catalysed by myo-inositol-1-phosphate synthase: MSEO_39540.
1D-myo-Inositol 3-phosphate <=> myo-Inositol. 1D-myo-Inositol 3-phosphate + H2O <=> myo-Inositol + Orthophosphate (R01187, EC 3.1.3.25). Catalysed by myo-inositol-1(or 4)-monophosphatase: suhB (MSEO_06330), impA (MSEO_10820).
Starch <=> D-Glucose 1-phosphate. Starch + Orthophosphate <=> Amylose + D-Glucose 1-phosphate (R02111, EC 2.4.1.1). Catalysed by glycogen phosphorylase: MSEO_02560, glgP (MSEO_24410); 4-alpha-glucanotransferase: malQ_1 (MSEO_13720), malQ_2 (MSEO_39220).
Starch <=> Maltose + Dextrin. Starch <=> Dextrin + Maltose (R02112, EC 3.2.1.1, 3.2.1.133). Catalysed by cyclomaltodextrinase / maltogenic alpha-amylase / neopullulanase: MSEO_14580; maltose alpha-D-glucosyltransferase / alpha-amylase: treS (MSEO_41530).
Maltodextrin <=> Maltose. Maltodextrin + H2O <=> Maltose (R11262, EC 3.2.1.1, 3.2.1.133). Catalysed by cyclomaltodextrinase / maltogenic alpha-amylase / neopullulanase: MSEO_14580; maltose alpha-D-glucosyltransferase / alpha-amylase: treS.
alpha,alpha-Trehalose <=> D-Glucose. alpha,alpha-Trehalose + H2O <=> 2 D-Glucose (R00010, EC 3.2.1.28). Catalysed by alpha,alpha-trehalase: MSEO_01140; alpha,alpha-trehalase: MSEO_22050.
L-Homoserine <=> O-Succinyl-L-homoserine. Succinyl-CoA + L-Homoserine <=> CoA + O-Succinyl-L-homoserine (R01777, EC 2.3.1.46). Catalysed by homoserine O-acetyltransferase/O-succinyltransferase: metX (MSEO_50110).
O-Succinyl-L-homoserine <=> Succinate + L-Cystathionine. O-Succinyl-L-homoserine + L-Cysteine <=> L-Cystathionine + Succinate (R03260, EC 2.5.1.48). Catalysed by cystathionine gamma-synthase: metB (MSEO_27240).
Succinate <=> Succinyl-CoA. ATP + Succinate + CoA <=> ADP + Orthophosphate + Succinyl-CoA (R00405, EC 6.2.1.5). Catalysed by succinyl-CoA synthetase alpha subunit: sucD (MSEO_28850); succinyl-CoA synthetase beta subunit: sucC (MSEO_28860).
Succinate <=> Fumarate. Quinone + Succinate <=> Hydroquinone + Fumarate (R02164, EC 1.3.5.1). Catalysed by succinate dehydrogenase flavoprotein subunit: MSEO_43480, sdhA (MSEO_50340); succinate dehydrogenase iron-sulfur subunit: MSEO_43470, sdhB (MSEO_50330); succinate dehydrogenase cytochrome b subunit: sdhC (MSEO_50360); succinate dehydrogenase membrane anchor subunit: sdhD (MSEO_50350).
L-Threonine <=> 2-Oxobutanoate. L-Threonine <=> 2-Oxobutanoate + Ammonia (R00996, EC 4.3.1.19). Catalysed by threonine dehydratase: ilvA.
dTDP-3-amino-2,3,6-trideoxy-4-keto-D-glucose <=> dTDP-3-amino-2,3,6-trideoxy-C-methyl-D-erythro-hexopyranos-4-ulose. dTDP-3-amino-2,3,6-trideoxy-4-keto-D-glucose + S-Adenosyl-L-methionine <=> dTDP-3-amino-2,3,6-trideoxy-C-methyl-D-erythro-hexopyranos-4-ulose + S-Adenosyl-L-homocysteine (R06627). Catalysed by methylation protein EvaC: MSEO_10040.
gamma-Carotene <=> Chlorobactene. gamma-Carotene + 2 Acceptor <=> Chlorobactene + 2 Reduced acceptor (R07541, EC 1.3.99.39). Catalysed by carotenoid phi-ring synthase / carotenoid chi-ring synthase: MSEO_03470.
beta-Citronellol <=> (R)-(+)-Citronellal. beta-Citronellol + NAD+ <=> (R)-(+)-Citronellal + NADH + H+ (R10125, EC 1.1.1.-). Catalysed by citronellol/citronellal dehydrogenase: MSEO_00230, MSEO_02600, MSEO_51680.
Fe-coproporphyrin III <=> Coproporphyrin III. Fe-coproporphyrin III + 2 H+ <=> Coproporphyrin III + Fe2+ (R11329, EC 4.99.1.9). Catalysed by protoporphyrin/coproporphyrin ferrochelatase: hemH.
Aminofructose 6-phosphate <=> Iminoerythrose 4-phosphate. Aminofructose 6-phosphate + D-Ribose 5-phosphate <=> Iminoerythrose 4-phosphate + Sedoheptulose 7-phosphate (R06590, EC 2.2.1.1). Catalysed by transketolase: tkt.
AMP <=> ADP. ATP + AMP <=> 2 ADP (R00127, EC 2.7.4.3). Catalysed by adenylate kinase: adk (MSEO_48850).
IMP <=> 1-(5'-Phosphoribosyl)-5-formamido-4-imidazolecarboxamide. IMP + H2O <=> 1-(5'-Phosphoribosyl)-5-formamido-4-imidazolecarboxamide (R01127, EC 3.5.4.10). Catalysed by phosphoribosylaminoimidazolecarboxamide formyltransferase / IMP cyclohydrolase: purH (MSEO_28790).
IMP <=> Xanthosine 5'-phosphate. IMP + NAD+ + H2O <=> Xanthosine 5'-phosphate + NADH + H+ (R01130, EC 1.1.1.205). Catalysed by IMP dehydrogenase: guaB (MSEO_49670), guaB3 (MSEO_49680).
Xanthosine 5'-phosphate <=> Xanthine. Xanthosine 5'-phosphate + Diphosphate <=> Xanthine + 5-Phospho-alpha-D-ribose 1-diphosphate (R02142, EC 2.4.2.8). Catalysed by hypoxanthine phosphoribosyltransferase: hpt (MSEO_35260).
Xanthosine <=> Xanthine. Xanthosine + H2O <=> Xanthine + D-Ribose (R02143, EC 3.2.2.1). Catalysed by purine nucleosidase: MSEO_49850.
Xanthosine <=> Xanthine. Xanthosine + Orthophosphate <=> Xanthine + alpha-D-Ribose 1-phosphate (R02297, EC 2.4.2.1). Catalysed by purine-nucleoside phosphorylase: punA (MSEO_50500).
L-Asparagine <=> L-Aspartate. L-Asparagine + H2O <=> L-Aspartate + Ammonia (R00485, EC 3.5.1.1). Catalysed by L-asparaginase: ansA (MSEO_10190).
Sulfate <=> Adenylyl sulfate. ATP + Sulfate <=> Diphosphate + Adenylyl sulfate (R00529, EC 2.7.7.4). Catalysed by bifunctional enzyme CysN/CysC: cysNC (MSEO_24930); sulfate adenylyltransferase subunit 2: cysD (MSEO_24940); sulfate adenylyltransferase: MSEO_25970.
L-Asparagine <=> L-Aspartate. ATP + L-Aspartate + L-Glutamine + H2O <=> AMP + Diphosphate + L-Asparagine + L-Glutamate (R00578, EC 6.3.5.4). Catalysed by asparagine synthase (glutamine-hydrolysing): asnB_1 (MSEO_12290), asnB_2 (MSEO_18860).
Ethanol <=> Acetaldehyde. Ethanol + NADP+ <=> Acetaldehyde + NADPH + H+ (R00746, EC 1.1.1.2). Catalysed by alcohol dehydrogenase (NADP+): adhC (MSEO_03210).
Ethanol <=> Acetaldehyde. Ethanol + NAD+ <=> Acetaldehyde + NADH + H+ (R00754, EC 1.1.1.1). Catalysed by S-(hydroxymethyl)glutathione dehydrogenase / alcohol dehydrogenase: adhB (MSEO_33480); acetaldehyde dehydrogenase / alcohol dehydrogenase: MSEO_02680; alcohol dehydrogenase, propanol-preferring: adhA (MSEO_14370).
5-Phosphoribosylamine <=> 5-Phospho-alpha-D-ribose 1-diphosphate. 5-Phosphoribosylamine + Diphosphate + L-Glutamate <=> L-Glutamine + 5-Phospho-alpha-D-ribose 1-diphosphate + H2O (R01072, EC 2.4.2.14). Catalysed by amidophosphoribosyltransferase: purF (MSEO_32940).
L-Leucine <=> 4-Methyl-2-oxopentanoate. L-Leucine + 2-Oxoglutarate <=> 4-Methyl-2-oxopentanoate + L-Glutamate (R01090, EC 2.6.1.42). Catalysed by branched-chain amino acid aminotransferase: ilvE.
Butanoyl-CoA <=> Crotonoyl-CoA. Butanoyl-CoA + FAD <=> FADH2 + Crotonoyl-CoA (R01175, EC 1.3.3.6, 1.3.8.1, 1.3.8.7). Catalysed by acyl-CoA oxidase: MSEO_21370; butyryl-CoA dehydrogenase: MSEO_30260; acyl-CoA dehydrogenase: MSEO_01880, fadE23 (MSEO_01970), fadE1_1 (MSEO_02640), MSEO_12620, fadE13 (MSEO_28700), MSEO_31870, MSEO_37170, MSEO_39050, MSEO_39820, fadE1_2 (MSEO_41690), MSEO_42030, fadE4 (MSEO_43240).
alpha-D-Glucose <=> beta-D-Glucose (R01602, EC 5.1.3.3). Catalysed by aldose 1-epimerase: MSEO_12150, MSEO_44760.
beta-D-Glucose <=> beta-D-Glucose 6-phosphate. ATP + beta-D-Glucose <=> ADP + beta-D-Glucose 6-phosphate (R01600, EC 2.7.1.2). Catalysed by glucokinase: MSEO_47960.
beta-D-Glucose <=> beta-D-Glucose 6-phosphate. Polyphosphate + beta-D-Glucose <=> Polyphosphate + beta-D-Glucose 6-phosphate (R02187, EC 2.7.1.63). Catalysed by polyphosphate glucokinase: ppgK (MSEO_06320).
Apo-[acyl-carrier protein] <=> Acyl-carrier protein. CoA + Apo-[acyl-carrier protein] <=> Adenosine 3',5'-bisphosphate + Acyl-carrier protein (R01625, EC 2.7.8.7). Catalysed by holo-[acyl-carrier protein] synthase: acpS (MSEO_23340); enterobactin synthetase component D / holo-[acyl-carrier protein] synthase: MSEO_05470.
alpha-D-Glucose <=> alpha-D-Glucose 6-phosphate. ATP + alpha-D-Glucose <=> ADP + alpha-D-Glucose 6-phosphate (R01786, EC 2.7.1.2). Catalysed by glucokinase: MSEO_47960.
(S)-3-Hydroxybutanoyl-CoA <=> Acetoacetyl-CoA. (S)-3-Hydroxybutanoyl-CoA + NAD+ <=> Acetoacetyl-CoA + NADH + H+ (R01975, EC 1.1.1.35). Catalysed by 3-hydroxyacyl-CoA dehydrogenase / enoyl-CoA hydratase / 3-hydroxybutyryl-CoA epimerase: fadB_2 (MSEO_31160).
alpha-D-Glucose <=> alpha-D-Glucose 6-phosphate. Polyphosphate + alpha-D-Glucose <=> Polyphosphate + alpha-D-Glucose 6-phosphate (R02189, EC 2.7.1.63). Catalysed by polyphosphate glucokinase: ppgK.
N-Acetylornithine <=> N-Acetyl-L-glutamate 5-semialdehyde. N-Acetylornithine + 2-Oxoglutarate <=> N-Acetyl-L-glutamate 5-semialdehyde + L-Glutamate (R02283, EC 2.6.1.11). Catalysed by acetylornithine/N-succinyldiaminopimelate aminotransferase: argD (MSEO_11430).
Prunasin <=> Mandelonitrile. Prunasin + H2O <=> Mandelonitrile + D-Glucose (R02558, EC 3.2.1.21). Catalysed by beta-glucosidase: bglS.
Long-chain acyl-CoA <=> Long-chain alcohol. Long-chain acyl-CoA + 2 NADPH + 2 H+ <=> Long-chain alcohol + 2 NADP+ + CoA (R10104, EC 1.2.1.84). Catalysed by alcohol-forming fatty acyl-CoA reductase: acrA1 (MSEO_49880).
Long-chain alcohol <=> Wax ester. Long-chain acyl-CoA + Long-chain alcohol <=> CoA + Wax ester (R13459, EC 2.3.1.75). Catalysed by wax synthase / diacylglycerol O-acyltransferase: MSEO_01240, MSEO_07420, MSEO_08770, MSEO_12800, MSEO_13600, MSEO_19410, MSEO_22950, MSEO_26500, MSEO_33160, tgs4, MSEO_36860, MSEO_43050, MSEO_49920, tgs3.
Prunasin <=> Amygdalin. Prunasin + D-Glucose <=> Amygdalin + H2O (R02985, EC 3.2.1.21). Catalysed by beta-glucosidase: bglS.
(S)-3-Hydroxybutanoyl-CoA <=> Crotonoyl-CoA. (S)-3-Hydroxybutanoyl-CoA <=> Crotonoyl-CoA + H2O (R03026, EC 4.2.1.150, 4.2.1.17). Catalysed by enoyl-CoA hydratase: echA17 (MSEO_03270), echA12 (MSEO_09220), echA14 (MSEO_23040), echA8 (MSEO_27320); short-chain-enoyl-CoA hydratase: MSEO_33580; 3-hydroxyacyl-CoA dehydrogenase / enoyl-CoA hydratase / 3-hydroxybutyryl-CoA epimerase: fadB_2.
(S)-2-Methylbutanoyl-CoA <=> 2-Methylbut-2-enoyl-CoA. (S)-2-Methylbutanoyl-CoA + Acceptor <=> 2-Methylbut-2-enoyl-CoA + Reduced acceptor (R03172, EC 1.3.8.1, 1.3.8.5, 1.3.8.7). Catalysed by butyryl-CoA dehydrogenase: MSEO_30260; acyl-CoA dehydrogenase: MSEO_01880, fadE23, fadE1_1, MSEO_12620, fadE13, MSEO_31870, MSEO_37170, MSEO_39050, MSEO_39820, fadE1_2, MSEO_42030, fadE4; short-chain 2-methylacyl-CoA dehydrogenase: fadE19 (MSEO_23110).
Links (S)-2-Methylbutanoyl-CoA and CoA. (S)-2-Methylbutanoyl-CoA + Enzyme N6-(dihydrolipoyl)lysine <=> CoA + [Dihydrolipoyllysine-residue (2-methylpropanoyl)transferase] S-(2-methylbutanoyl)dihydrolipoyllysine (R03174, EC 2.3.1.168). Catalysed by 2-oxoisovalerate dehydrogenase E2 component (dihydrolipoyl transacylase): bkdC (MSEO_23060).
(S,S)-Butane-2,3-diol <=> (S)-Acetoin. (S,S)-Butane-2,3-diol + NAD+ <=> (S)-Acetoin + NADH + H+ (R03707, EC 1.1.1.76). Catalysed by meso-butanediol dehydrogenase / (S,S)-butanediol dehydrogenase / diacetyl reductase: MSEO_02500.
5-Phosphoribosylamine <=> 5'-Phosphoribosylglycinamide. ATP + 5-Phosphoribosylamine + Glycine <=> ADP + Orthophosphate + 5'-Phosphoribosylglycinamide (R04144, EC 6.3.4.13). Catalysed by phosphoribosylamine---glycine ligase: purD (MSEO_33350).
5'-Phosphoribosylglycinamide <=> 5'-Phosphoribosyl-N-formylglycinamide. 10-Formyltetrahydrofolate + 5'-Phosphoribosylglycinamide <=> Tetrahydrofolate + 5'-Phosphoribosyl-N-formylglycinamide (R04325, EC 2.1.2.2). Catalysed by phosphoribosylglycinamide formyltransferase 1: purN (MSEO_28800).
5'-Phosphoribosyl-N-formylglycinamide <=> 2-(Formamido)-N1-(5'-phosphoribosyl)acetamidine. ATP + 5'-Phosphoribosyl-N-formylglycinamide + L-Glutamine + H2O <=> ADP + Orthophosphate + 2-(Formamido)-N1-(5'-phosphoribosyl)acetamidine + L-Glutamate (R04463, EC 6.3.5.3). Catalysed by phosphoribosylformylglycinamidine synthase subunit PurS: purS (MSEO_33180); phosphoribosylformylglycinamidine synthase subunit PurQ / glutaminase: purQ; phosphoribosylformylglycinamidine synthase subunit PurL: purL (MSEO_32980).
2-(Formamido)-N1-(5'-phosphoribosyl)acetamidine <=> Aminoimidazole ribotide. ATP + 2-(Formamido)-N1-(5'-phosphoribosyl)acetamidine <=> ADP + Orthophosphate + Aminoimidazole ribotide (R04208, EC 6.3.3.1). Catalysed by phosphoribosylformylglycinamidine cyclo-ligase: purM (MSEO_32930).
Aminoimidazole ribotide <=> 5-Carboxyamino-1-(5-phospho-D-ribosyl)imidazole. ATP + Aminoimidazole ribotide + HCO3- <=> ADP + Orthophosphate + 5-Carboxyamino-1-(5-phospho-D-ribosyl)imidazole (R07404, EC 6.3.4.18). Catalysed by 5-(carboxyamino)imidazole ribonucleotide synthase: purK (MSEO_50940).
5-Carboxyamino-1-(5-phospho-D-ribosyl)imidazole <=> 1-(5-Phospho-D-ribosyl)-5-amino-4-imidazolecarboxylate (R07405, EC 5.4.99.18). Catalysed by 5-(carboxyamino)imidazole ribonucleotide mutase: purE (MSEO_50950).
1-(5-Phospho-D-ribosyl)-5-amino-4-imidazolecarboxylate <=> 1-(5'-Phosphoribosyl)-5-amino-4-(N-succinocarboxamide)-imidazole. ATP + 1-(5-Phospho-D-ribosyl)-5-amino-4-imidazolecarboxylate + L-Aspartate <=> ADP + Orthophosphate + 1-(5'-Phosphoribosyl)-5-amino-4-(N-succinocarboxamide)-imidazole (R04591, EC 6.3.2.6). Catalysed by phosphoribosylaminoimidazole-succinocarboxamide synthase: purC (MSEO_33260).
1-(5'-Phosphoribosyl)-5-amino-4-(N-succinocarboxamide)-imidazole <=> 1-(5'-Phosphoribosyl)-5-amino-4-imidazolecarboxamide. 1-(5'-Phosphoribosyl)-5-amino-4-(N-succinocarboxamide)-imidazole <=> Fumarate + 1-(5'-Phosphoribosyl)-5-amino-4-imidazolecarboxamide (R04559, EC 4.3.2.2). Catalysed by adenylosuccinate lyase: purB (MSEO_33300).
1-(5'-Phosphoribosyl)-5-amino-4-imidazolecarboxamide <=> 1-(5'-Phosphoribosyl)-5-formamido-4-imidazolecarboxamide. 10-Formyltetrahydrofolate + 1-(5'-Phosphoribosyl)-5-amino-4-imidazolecarboxamide <=> Tetrahydrofolate + 1-(5'-Phosphoribosyl)-5-formamido-4-imidazolecarboxamide (R04560, EC 2.1.2.3). Catalysed by phosphoribosylaminoimidazolecarboxamide formyltransferase / IMP cyclohydrolase: purH.
5'-Phosphoribosylglycinamide <=> 5'-Phosphoribosyl-N-formylglycinamide. Formate + ATP + 5'-Phosphoribosylglycinamide <=> ADP + Orthophosphate + 5'-Phosphoribosyl-N-formylglycinamide (R06974, EC 6.3.1.21). Catalysed by phosphoribosylglycinamide formyltransferase 2: purT (MSEO_45100).
(2S,3S)-3-Hydroxy-2-methylbutanoyl-CoA <=> 2-Methylacetoacetyl-CoA. (2S,3S)-3-Hydroxy-2-methylbutanoyl-CoA + NAD+ <=> 2-Methylacetoacetyl-CoA + NADH + H+ (R04203, EC 1.1.1.35). Catalysed by 3-hydroxyacyl-CoA dehydrogenase / enoyl-CoA hydratase / 3-hydroxybutyryl-CoA epimerase: fadB_2.
(2S,3S)-3-Hydroxy-2-methylbutanoyl-CoA <=> 2-Methylbut-2-enoyl-CoA. (2S,3S)-3-Hydroxy-2-methylbutanoyl-CoA <=> 2-Methylbut-2-enoyl-CoA + H2O (R04204, EC 4.2.1.17). Catalysed by enoyl-CoA hydratase: echA17, echA12, echA14, echA8; 3-hydroxyacyl-CoA dehydrogenase / enoyl-CoA hydratase / 3-hydroxybutyryl-CoA epimerase: fadB_2.
2-Octaprenyl-6-methoxy-1,4-benzoquinone <=> 2-Octaprenyl-3-methyl-6-methoxy-1,4-benzoquinone. 2-Octaprenyl-6-methoxy-1,4-benzoquinone + S-Adenosyl-L-methionine <=> 2-Octaprenyl-3-methyl-6-methoxy-1,4-benzoquinone + S-Adenosyl-L-homocysteine (R04990). Catalysed by demethylmenaquinone methyltransferase / 2-methoxy-6-polyprenyl-1,4-benzoquinol methylase: menG.
1,7-Dimethylxanthine <=> 5-Acetylamino-6-formylamino-3-methyluracil (R07940, EC 2.3.1.5). Catalysed by arylamine N-acetyltransferase: nat (MSEO_34500).
dTDP-6-deoxy-beta-L-talose <=> dTDP-L-rhamnose (R10279, EC 5.1.3.25). Catalysed by dTDP-L-rhamnose 4-epimerase: MSEO_10030, galE3 (MSEO_46800).
meso-2,3-Butanediol <=> (R)-Acetoin. meso-2,3-Butanediol + NAD+ <=> (R)-Acetoin + NADH + H+ (R10505, EC 1.1.1.-). Catalysed by meso-butanediol dehydrogenase / (S,S)-butanediol dehydrogenase / diacetyl reductase: MSEO_02500.
Very-long-chain acyl-CoA <=> Very-long-chain alpha-carboxyacyl-CoA. ATP + Very-long-chain acyl-CoA + HCO3- <=> ADP + Orthophosphate + Very-long-chain alpha-carboxyacyl-CoA (R13256, EC 6.4.1.-). Catalysed by acetyl-CoA/propionyl-CoA/long-chain acyl-CoA carboxylase, biotin carboxylase, biotin carboxyl carrier protein: accA3; long-chain acyl-CoA carboxylase carboxyl transferase subunit: accD4 (MSEO_38020); propionyl-CoA/long-chain acyl-CoA carboxylase carboxyl transferase subunit: accD5; acyl-CoA carboxylase epsilon subunit: MSEO_50890.
Bilirubin <=> Biliverdin. Bilirubin + Oxidised coenzyme F420-(gamma-Glu)n <=> Biliverdin + Reduced coenzyme F420-(gamma-Glu)n (R12481, EC 1.3.98.-). Catalysed by F420H(2)-dependent biliverdin reductase: MSEO_17710.
Links Long-chain (3R)-3-hydroxyacyl-[acyl-carrier protein] and Long-chain trans-2-enoyl-[acyl-carrier protein]. Long-chain (3R)-3-hydroxyacyl-[acyl-carrier protein] <=> Long-chain trans-2-enoyl-[acyl-carrier protein] + H2O (R13260, EC 4.2.1.-). Catalysed by meromycolic acid (3R)-3-hydroxyacyl-[acyl-carrier protein] dehydratase HadA: MSEO_47790; meromycolic acid (3R)-3-hydroxyacyl-[acyl-carrier protein] dehydratase HadB: hadB; meromycolic acid (3R)-3-hydroxyacyl-[acyl-carrier protein] dehydratase HadAB: MSEO_39420.
Links Very-long-chain (3R)-3-hydroxyacyl-[acyl-carrier protein] and Very-long-chain 3-oxoacyl-[acyl-carrier protein]. Very-long-chain (3R)-3-hydroxyacyl-[acyl-carrier protein] + NADP+ <=> Very-long-chain 3-oxoacyl-[acyl-carrier protein] + NADPH + H+ (R13263, EC 1.1.1.-). Catalysed by meromycolic acid 3-oxoacyl-[acyl-carrier protein] reductase: fabG_1.
Links Very-long-chain (3R)-3-hydroxyacyl-[acyl-carrier protein] and Very-long-chain trans-2-enoyl-[acyl-carrier protein]. Very-long-chain (3R)-3-hydroxyacyl-[acyl-carrier protein] <=> Very-long-chain trans-2-enoyl-[acyl-carrier protein] + H2O (R13264, EC 4.2.1.-). Catalysed by meromycolic acid (3R)-3-hydroxyacyl-[acyl-carrier protein] dehydratase HadA: MSEO_47790; meromycolic acid (3R)-3-hydroxyacyl-[acyl-carrier protein] dehydratase HadB: hadB; meromycolic acid (3R)-3-hydroxyacyl-[acyl-carrier protein] dehydratase HadAB: MSEO_39420.
Links Very-long-chain acyl-[acyl-carrier protein] and Very-long-chain trans-2-enoyl-[acyl-carrier protein]. Very-long-chain acyl-[acyl-carrier protein] + NAD+ <=> Very-long-chain trans-2-enoyl-[acyl-carrier protein] + NADH + H+ (R13265, EC 1.3.1.118). Catalysed by meromycolic acid enoyl-[acyl-carrier protein] reductase: inhA.
Meromycolic acid <=> Meromycoloyl-[acp Pks13]. ATP + Meromycolic acid + Acyl-carrier protein <=> AMP + Diphosphate + Meromycoloyl-[acp Pks13] (R13274, EC 6.2.1.-). Catalysed by fatty acyl-AMP ligase FadD32: fadD32 (MSEO_38040).
Trehalose mycolic-beta-ketoester <=> Trehalose monomycolate. Trehalose monomycolate + NADP+ <=> Trehalose mycolic-beta-ketoester + NADPH + H+ (R13276). Catalysed by mycolic acid reductase: MSEO_23190.
Trehalose monomycolate <=> Trehalose dimycolate + alpha,alpha-Trehalose. 2 Trehalose monomycolate <=> alpha,alpha-Trehalose + Trehalose dimycolate (R13277, EC 2.3.1.122). Catalysed by diacylglycerol O-acyltransferase / trehalose O-mycolyltransferase / mycolyltransferase Ag85: fbpB, fbpA, fbpC.
Trehalose dimycolate <=> Mycolic acid. Trehalose dimycolate + H2O <=> Mycolic acid + Trehalose monomycolate (R13279). Catalysed by trehalose dimycolate hydrolase: MSEO_50510; trehalose dimycolate hydrolase: MSEO_49260.
UDP-glucose <=> D-Glucose 1-phosphate. UTP + D-Glucose 1-phosphate <=> Diphosphate + UDP-glucose (R00289, EC 2.7.7.9). Catalysed by UTP--glucose-1-phosphate uridylyltransferase: galU (MSEO_28590).
UDP-glucose <=> Amylose. UDP-glucose + Amylose <=> UDP + Amylose (R00292, EC 2.4.1.11). Catalysed by glycogen synthase: MSEO_03590.
D-Fructose <=> D-Fructose 6-phosphate. ATP + D-Fructose <=> ADP + D-Fructose 6-phosphate (R00760, EC 2.7.1.4). Catalysed by fructokinase: MSEO_29080.
Sucrose <=> D-Fructose. Sucrose + H2O <=> D-Fructose + D-Glucose (R00801, EC 3.2.1.20). Catalysed by alpha-glucosidase: aglA (MSEO_22840).
UDP-glucose <=> alpha,alpha'-Trehalose 6-phosphate. UDP-glucose + alpha-D-Glucose 6-phosphate <=> UDP + alpha,alpha'-Trehalose 6-phosphate (R02737, EC 2.4.1.15). Catalysed by trehalose 6-phosphate synthase: otsA (MSEO_33750).
alpha,alpha'-Trehalose 6-phosphate <=> alpha,alpha-Trehalose. alpha,alpha'-Trehalose 6-phosphate + H2O <=> alpha,alpha-Trehalose + Orthophosphate (R02778, EC 3.1.3.12). Catalysed by trehalose 6-phosphate phosphatase: otsB (MSEO_49910).
(S)-3-Methyl-2-oxopentanoic acid + Enzyme N6-(lipoyl)lysine <=> [Dihydrolipoyllysine-residue (2-methylpropanoyl)transferase] S-(2-methylbutanoyl)dihydrolipoyllysine + CO2 (R04225, EC 1.2.4.4). Catalysed by 2-oxoisovalerate dehydrogenase E1 component subunit alpha: bkdA (MSEO_23080); 2-oxoisovalerate dehydrogenase E1 component subunit beta: pdhB (MSEO_23070).
Prephytoene diphosphate <=> all-trans-Phytoene + Diphosphate (R07270, EC 2.5.1.32). Catalysed by 15-cis-phytoene synthase: MSEO_03510.
Enzyme N6-(dihydrolipoyl)lysine + NAD+ <=> Enzyme N6-(lipoyl)lysine + NADH + H+ (R07618, EC 1.8.1.4). Catalysed by dihydrolipoyl dehydrogenase: lpdC.
Long-chain acyl-[acyl-carrier protein] + NAD+ <=> Long-chain trans-2-enoyl-[acyl-carrier protein] + NADH + H+ (R13261, EC 1.3.1.118). Catalysed by meromycolic acid enoyl-[acyl-carrier protein] reductase: inhA.

Other genes on the map
ppdK (MSEO_26750): pyruvate, phosphate dikinase [K01006; EC 2.7.9.1]
MSEO_20530: sorbitol dehydrogenase [K08261; EC 1.1.99.21, 1.1.99.22]
fabH (MSEO_46770): 3-oxoacyl-[acyl-carrier-protein] synthase 3 [K11608; EC 2.3.1.301]
pks13 (MSEO_38030): polyketide synthase [K12437]

Modules complete in this genome
Valine/isoleucine biosynthesis, pyruvate => valine / 2-oxobutanoate => isoleucine (M00019)
Cysteine biosynthesis, serine => cysteine (M00021)
C10-C20 isoprenoid biosynthesis, bacteria (M00364)
C10-C20 isoprenoid biosynthesis, archaea (M00365)
Histidine biosynthesis, PRPP => histidine (M00026)
Glyoxylate cycle (M00012)
Pantothenate biosynthesis, valine/L-aspartate => pantothenate (M00119)
Threonine biosynthesis, aspartate => homoserine => threonine (M00018)
C5 isoprenoid biosynthesis, non-mevalonate pathway (M00096)
Lycopene biosynthesis, geranylgeranyl-PP => lycopene (M00097)
Leucine biosynthesis, 2-oxoisovalerate => 2-oxoisocaproate (M00432)
Siroheme biosynthesis, glutamyl-tRNA => siroheme (M00846)
dTDP-L-Rha biosynthesis, Glc-1P => dTDP-L-Rha (M00793)
Ergothioneine biosynthesis, bacteria, histidine => ergothioneine (M01062)
Ornithine-ammonia cycle (M00978)
